bin_48 (hariszaf/microbetag): Other Amino Acid Metabolism
Organism: an organism or community that the file does not name
4 reactions and 3 genes.
The model file names no subsystems; reactions are grouped by the subsystem or pathway that their identifiers have in BiGG, VMH, KEGG or MetaCyc, so a group may be only a fragment of its pathway.

1. Amidase (AMID4), EC 3.5.1.4
   Acetamide + H2O -> Acetate + Ammonium  (cytosol)
   Genes: bin_48_peg_206

2. Choline dehydrogenase (CHOLD), EC 1.1.1.1
   Choline + NAD+ -> Betaine aldehyde + H+ + NADH  (cytosol)
   Genes: bin_48_peg_817

3. G glutamyltransferase (GTMLT), EC 2.3.2.2
   L-Alanine + Reduced glutathione -> Cys Gly + 5 L Glutamyl L alanine  (cytosol)
   Genes: bin_48_peg_3315

4. NH4OH dissociation (NH4OHDs)
   H+ + Ammonium hydroxide <-> H2O + Ammonium  (cytosol)